One subsystem of AGORA2 Helicobacter pylori Hp A 9, a genome-scale metabolic model of Helicobacter pylori Hp A 9, version 2.01: 9 reactions and 11 genes.
Reactions are grouped by the subsystem they have in other AGORA2 strains.

reaction | equation | compartment | EC | gene rule | PMID
Carbamoyl-Phosphate Synthase (Glutamine-Hydrolysing) | 2 ATP + L-glutamine + H2O + Bicarbonate -> 2 ADP + Carbamoyl phosphate + L-glutamate + 2 H+ + phosphate | cytoplasm | 6.3.5.5 | 992034.3.1182_1.peg or 992034.3.1345_4.peg | -
aspartate carbamoyltransferase | L-aspartate + Carbamoyl phosphate -> N-Carbamoyl-L-aspartate + H+ + phosphate | cytoplasm | 2.1.3.2 | 992034.3.874_5.peg | -
Dihydroorotase | (S)-dihydroorotate + H2O <-> N-Carbamoyl-L-aspartate + H+ | cytoplasm | 3.5.2.3 | 992034.3.1031_6.peg | -
CTP Synthase (Glutamine) | ATP + L-glutamine + H2O + UTP -> ADP + CTP + L-glutamate + 2 H+ + phosphate | cytoplasm | 6.3.4.2 | 992034.3.855_19.peg | -
dihydoorotic acid dehydrogenase (quinone8) | (S)-dihydroorotate + Ubiquinone-8 -> Orotate + Ubiquinol-8 | cytoplasm | 1.3.5.2 | 992034.3.948_7.peg | -
Orotidine-5-phosphate pyrophosphate phosphoribosyltransferase | Orotate + 5-Phospho-alpha-D-ribose 1-diphosphate -> Orotidine 5-phosphate + Diphosphate | cytoplasm | 2.4.2.10 | 992034.3.1368_13.peg | -
Orotidine-5-Phosphate Decarboxylase | H+ + Orotidine 5-phosphate -> CO2 + UMP | cytoplasm | 4.1.1.23 | 992034.3.42_14.peg | -
dihydroorotic acid (menaquinone-8) | (S)-dihydroorotate + Menaquinone 8 -> Menaquinol 8 + Orotate | cytoplasm | 1.3.5.2 | 992034.3.948_7.peg | -
yUMP synthetase | alpha-D-Ribose 5-phosphate + uracil <-> H2O + Pseudouridine 5-phosphate | cytoplasm | 4.2.1.70 | (AYS31_RS01800 and unknown genes and AYS31_RS07535 and unknown gene and AYS31_RS02680) | -

Subsystem: Pyrimidine synthesis